One subsystem of mCADRE_iMiceBrain (BaloniLab/iMiceBrain), a genome-scale metabolic model of Mus musculus: 62 reactions and 3 genes.

- 10-Formyltetrahydrofolate-[Glu](7) [cytoplasm] → 10-Formyltetrahydrofolate-[Glu](7) [lysosome]. 7-glutamyl-10FTHF transport, lysosomal, no gene assigned.
- 10-Formyltetrahydrofolate [cytoplasm] ⇌ 10-Formyltetrahydrofolate [lysosome]. 10-Formyltetrahydrofolate lysosomal transport via diffusion, no gene assigned.
- Heptaglutamyl Folate (Dhf) [cytoplasm] → Heptaglutamyl Folate (Dhf) [lysosome]. 7-glutamyl-DHF transport, lysosomal, no gene assigned.
- Heptaglutamyl Folate (Thf) [cytoplasm] → Heptaglutamyl Folate (Thf) [lysosome]. 7-glutamyl-THF transport, lysosomal, no gene assigned.
- 4-Aminobutanoate [lysosome] + H+ [lysosome] ⇌ H+ [cytoplasm] + 4-Aminobutanoate [cytoplasm]. 4-aminobutyrate reversible transport in via proton symport (lysosome), encoded by Slc36a1.
- N-Acetyl-D-Galactosamine [lysosome] → N-Acetyl-D-Galactosamine [cytoplasm]. N-acetyl-galactosamine lysosomal efflux, no gene assigned.
- N-Acetyl-D-Glucosamine [lysosome] → N-Acetyl-D-Glucosamine [cytoplasm]. N-acetyl-glucosamine lysosomal efflux, no gene assigned.
- H+ [cytoplasm] + N-Acetylneuraminate [cytoplasm] ⇌ H+ [lysosome] + N-Acetylneuraminate [lysosome]. N-acetylneuraminate transport into lysososme, encoded by Slc17a5.
- Adenosine [lysosome] ⇌ Adenosine [cytoplasm]. Adenosine facilated transport from lysosome, encoded by Slc29a3.
- Choline Phosphate [cytoplasm] ⇌ Choline Phosphate [lysosome]. Choline phosphate intracellular transport, no gene assigned.
- Chondroitin Sulfate A (GalNac4S-Glca) Proteoglycan [extracellular] → Chondroitin Sulfate A (GalNac4S-Glca) Proteoglycan [lysosome]. Chondroitin sulfate A transport, extracellular to lysosome, no gene assigned.
- Chondroitin Sulfate B / Dermatan Sulfate (Idoa2S-GalNac4S) Proteoglycan [extracellular] → Chondroitin Sulfate B / Dermatan Sulfate (Idoa2S-GalNac4S) Proteoglycan [lysosome]. Chondroitin sulfate B transport, extracellular to lysosome, no gene assigned.
- Chondroitin Sulfate C (GalNac6S-Glca) Proteoglycan [extracellular] → Chondroitin Sulfate C (GalNac6S-Glca) Proteoglycan [lysosome]. Chondroitin sulfate C transport, extracellular to lysosome, no gene assigned.
- Chondroitin Sulfate D (GlcNac6S-Glca2S) Proteoglycan [extracellular] → Chondroitin Sulfate D (GlcNac6S-Glca2S) Proteoglycan [lysosome]. Chondroitin sulfate D transport, extracellular to lysosome, no gene assigned.
- Chondroitin Sulfate E (GalNac4,6Dis-Glca) Proteoglycan [extracellular] → Chondroitin Sulfate E (GalNac4,6Dis-Glca) Proteoglycan [lysosome]. Chondroitin sulfate E transport, extracellular to lysosome, no gene assigned.
- Cytidine [lysosome] ⇌ Cytidine [cytoplasm]. Cytidine facilated transport from lysosome, encoded by Slc29a3.
- 7,8-Dihydrofolate [cytoplasm] ⇌ 7,8-Dihydrofolate [lysosome]. Dihydrofolate reversible lysosomal transport, no gene assigned.
- L-Fucose [lysosome] → L-Fucose [cytoplasm]. L-fucose efflux from lysosome, no gene assigned.
- D-Galactosyl-N-Acylsphingosine [cytoplasm] ⇌ D-Galactosyl-N-Acylsphingosine [lysosome]. Galactocerebroside intracellular transport, no gene assigned.
- D-Galactose [lysosome] → D-Galactose [cytoplasm]. Galactose efflux from lysosome, no gene assigned.
- D-Glucose [lysosome] → D-Glucose [cytoplasm]. Glucose efflux from lysosome, no gene assigned.
- H+ [cytoplasm] + D-Glucuronate [cytoplasm] ⇌ H+ [lysosome] + D-Glucuronate [lysosome]. Glucuronate transport into lysososme, encoded by Slc17a5.
- L-Glutamate [lysosome] → L-Glutamate [cytoplasm]. Glutamate transport, lysosomal, no gene assigned.
- Guanosine [lysosome] ⇌ Guanosine [cytoplasm]. Guanosine facilated transport from lysosome, encoded by Slc29a3.
- H2O [cytoplasm] ⇌ H2O [lysosome]. H2O transport, lysosomal, no gene assigned.
- Hyaluronan [extracellular] → Hyaluronan [lysosome]. Hyaluronan transport, extracellular to lysosome (EC 3.2.1.35), no gene assigned.
- Heparan Sulfate Proteoglycan [extracellular] → Heparan Sulfate Proteoglycan [lysosome]. Heparan sulfate transport, extracellular to lysosome, no gene assigned.
- H+ [cytoplasm] + L-Iduronate [cytoplasm] ⇌ H+ [lysosome] + L-Iduronate [lysosome]. Iduronate transport into lysososme, encoded by Slc17a5.
- Keratan Sulfate Ii (Core 2-Linked) [extracellular] → Keratan Sulfate Ii (Core 2-Linked) [lysosome]. Keratan sulfate II (core 2) transport, extracellular to lysosome, no gene assigned.
- Keratan Sulfate Ii (Core 4-Linked) [extracellular] → Keratan Sulfate Ii (Core 4-Linked) [lysosome]. Keratan sulfate II (core 4) transport, extracellular to lysosome, no gene assigned.
- Keratan Sulfate I [extracellular] → Keratan Sulfate I [lysosome]. Keratan sulfate I transport, extracellular to lysosome, no gene assigned.
- D-Mannose [lysosome] → D-Mannose [cytoplasm]. Mannose efflux from lysosome, no gene assigned.
- N-Acetyl-Beta-D-Glucosaminyl-1,2-Alpha-D-Mannosyl-1,3-(N-Acetyl-Beta-D-Glucosaminyl-1,2-Alpha-D-Mannosyl-1,6)-(N-Acetyl-Beta-D-Glucosaminyl-1,4)-Beta-D-Mannosyl-1,4-N-Acetyl-Beta-D-Glucosaminyl-R [extracellular] → N-Acetyl-Beta-D-Glucosaminyl-1,2-Alpha-D-Mannosyl-1,3-(N-Acetyl-Beta-D-Glucosaminyl-1,2-Alpha-D-Mannosyl-1,6)-(N-Acetyl-Beta-D-Glucosaminyl-1,4)-Beta-D-Mannosyl-1,4-N-Acetyl-Beta-D-Glucosaminyl-R [lysosome]. N2m2nmasn transport, extracellular to lysosome, no gene assigned.
- R Total [cytoplasm] ⇌ R Total [lysosome]. Fatty acid intracellular transport, no gene assigned.
- De-Fuc Form Of Pa6 [extracellular] → De-Fuc Form Of Pa6 [lysosome]. S2l2n2m2masn transport, extracellular to lysosome, no gene assigned.
- Sulfate [lysosome] ⇌ Sulfate [cytoplasm]. Sulfate transport (lysosome), no gene assigned.
- Sphingosine [cytoplasm] ⇌ Sphingosine [lysosome]. Sphingosine intracellular transport, no gene assigned.
- 5,6,7,8-Tetrahydrofolate [cytoplasm] ⇌ 5,6,7,8-Tetrahydrofolate [lysosome]. 5,6,7,8-Tetrahydrofolate transport, diffusion, lysosomal, no gene assigned.
- Thymidine [lysosome] ⇌ Thymidine [cytoplasm]. Thymidine facilated transport from lysosome, encoded by Slc29a3.
- Uridine [lysosome] ⇌ Uridine [cytoplasm]. Uridine facilated transport from lysosome, encoded by Slc29a3.
- Aldehydo-D-Xylose [lysosome] → Aldehydo-D-Xylose [cytoplasm]. Xylose efflux from lysosome, no gene assigned.
- Linoleate [lysosome] → Linoleate [endoplasmic_reticulum]. Vesicular transport, no gene assigned.
- Orthophosphate [lysosome] → Orthophosphate [cytoplasm]. Facilitated diffusion, no gene assigned.
- Gamma-Linolenate [lysosome] → Gamma-Linolenate [endoplasmic_reticulum]. Vesicular transport, no gene assigned.
- 1-Gamma-Linolenoyl-Cholesterol, Cholesterol-Ester (18:3, Delta 6, 9, 12) [cytoplasm] ⇌ 1-Gamma-Linolenoyl-Cholesterol, Cholesterol-Ester (18:3, Delta 6, 9, 12) [lysosome]. Intracellular Transport of 1-Gamma-Linolenoyl-Cholesterol, Cholesterol-Ester (18:3, Delta 6, 9, 12), no gene assigned.
- 1-Linoleoyl-Cholesterol, Cholesterol-Ester (18:2, Delta 9, 12) [cytoplasm] ⇌ 1-Linoleoyl-Cholesterol, Cholesterol-Ester (18:2, Delta 9, 12) [lysosome]. Intracellular Transport of 1-Linoleoyl-Cholesterol, Cholesterol-Ester (18:2, Delta 9, 12), no gene assigned.
- 1-Timnodnoyl-Cholesterol, Cholesterol-Ester (20:5, Delta 5,8,11,14,17) [cytoplasm] ⇌ 1-Timnodnoyl-Cholesterol, Cholesterol-Ester (20:5, Delta 5,8,11,14,17) [lysosome]. Intracellular Transport of 1-Timnodnoyl-Cholesterol, Cholesterol-Ester (20:5, Delta 5, 8, 11, 14, 17), no gene assigned.
- Timnodonic Acid C20:5, N-3 [lysosome] ⇌ Timnodonic Acid C20:5, N-3 [cytoplasm]. Intracellular Transport of Timnodonic Acid, no gene assigned.
- Cholesteryl Docosahexanoate, Cholesterol-Ester (22:6, Delta 4,7,10,13,16,19) [cytoplasm] ⇌ Cholesteryl Docosahexanoate, Cholesterol-Ester (22:6, Delta 4,7,10,13,16,19) [lysosome]. Intracellular Transport of Cholesteryl Docosahexanoate, Cholesterol-Ester (22:6, Delta 4, 7, 10, 13, 16, 19), no gene assigned.
- Cervonic Acid, C22:6 N-3 [lysosome] ⇌ Cervonic Acid, C22:6 N-3 [cytoplasm]. Intracellular Transport of Cervonic Acid, C22:6 N-3, no gene assigned.
- Gd1B [cytoplasm] ⇌ Gd1B [lysosome]. Transport of Gd1B, no gene assigned.
- Gd3 [lysosome] → Gd3 [cytoplasm]. Transport of Gd3, Lysosomal, no gene assigned.
- Ganglioside Gm1 [cytoplasm] ⇌ Ganglioside Gm1 [lysosome]. HMR 0831, no gene assigned.
- Psychosine [cytoplasm] ⇌ Psychosine [lysosome]. HMR 0913, no gene assigned.
- Cholesterol Ester [lysosome] → Cholesterol Ester [endoplasmic_reticulum]. HMR 3597, no gene assigned.
- Protein-Linked Serine Residue (Glycosaminoglycan Attachment Site) [lysosome] ⇌ Protein-Linked Serine Residue (Glycosaminoglycan Attachment Site) [endoplasmic_reticulum]. HMR 7198, no gene assigned.
- AMP [cytoplasm] ⇌ AMP [lysosome]. HMR 7711, no gene assigned.
- Uridine-5'-Monophosphate [cytoplasm] ⇌ Uridine-5'-Monophosphate [lysosome]. HMR 7715, no gene assigned.
- Cytidine 5'-Monophosphate [cytoplasm] ⇌ Cytidine 5'-Monophosphate [lysosome]. HMR 7720, no gene assigned.
- Deoxythymidine-5'-Phosphate [cytoplasm] ⇌ Deoxythymidine-5'-Phosphate [lysosome]. HMR 7724, no gene assigned.
- Guanosine-5'-Monophosphate [cytoplasm] ⇌ Guanosine-5'-Monophosphate [lysosome]. HMR 7727, no gene assigned.
- Maltotriose [cytoplasm] ⇌ Maltotriose [lysosome]. HMR 8590, no gene assigned.

Genes: Slc36a1, Slc17a5, Slc29a3

Subsystem: Transport, lysosomal